NfH1_transposed_filled_constrained (YahyaFarooqi/AntiGEM): genome-scale metabolic model of Bacillus subtilis subsp. subtilis str. 168
File NfH1_transposed_filled_constrained.xml in the GitHub repository YahyaFarooqi/AntiGEM.

The model has 350 reactions, 356 metabolites and 336 genes. Metabolites by compartment: cytosol 333, extracellular space 23.
The model file names no subsystems; reactions are grouped by the subsystem or pathway that their identifiers have in BiGG, VMH, KEGG or MetaCyc, so a group may be only a fragment of its pathway.

Subsystems (reactions, genes):
- Nucleotide Salvage Pathway: 30, 20
- Lipids: 28, 21
- Cofactor and Prosthetic Group Biosynthesis: 24, 24
- Membrane Lipid Metabolism: 17, 10
- Cell Envelope Biosynthesis: 17, 18
- Exchange and demand reactions: 16, 0
- Transport: 16, 22
- Purine and Pyrimidine Biosynthesis: 16, 15
- Valine, leucine, and isoleucine metabolism: 15, 14
- Tyrosine, Tryptophan, and Phenylalanine Metabolism: 12, 13
- Amino acids and related molecules: 11, 11
- Glycolysis / Gluconeogenesis: 10, 14
- Threonine and Lysine Metabolism: 9, 11
- Cell wall: 9, 13
- Arginine and proline metabolism: 8, 12
- Folate Metabolism: 8, 10
- Pentose phosphate pathway: 8, 6
- Methionine Metabolism: 7, 6
- Fatty acid synthesis: 7, 9
- Transport, extracellular: 6, 1
- Histidine metabolism: 6, 6
- Fatty Acid Degradation: 5, 9
- Citric Acid Cycle: 5, 10
- Alanine and Aspartate Metabolism: 4, 6
- Glycine and Serine Metabolism: 4, 4
- Alternate Carbon Metabolism: 4, 4
- Nucleotides and nucleic acids: 4, 6
- Membrane bioenergetics: 3, 10
- Carbohydrates and related molecules: 3, 5
- Valine, leucine and isoleucine degradation: 3, 4
- Pyruvate metabolism: 2, 2
- Coenzymes and prosthetic groups: 2, 2
- Biomass and maintenance functions: 2, 0
- Oxidative Phosphorylation: 2, 12
- Nucleotide Metabolism: 2, 2
- Terpenoid backbone biosynthesis: 2, 0
- Teichoic acid biosynthesis: 2, 3
- Glutamate metabolism: 2, 3
- Glyoxylate and dicarboxylate metabolism: 2, 4
- Anaplerotic Reactions: 2, 2
- Ubiquinone and other terpenoid-quinone biosynthesis: 1, 1
- Sulfur metabolism: 1, 1
- Purine metabolism (De novo): 1, 2
- Glycerolipid metabolism: 1, 2
- ROS Detoxification: 1, 3
- Cholesterol metabolism: 1, 0
- Purine metabolism: 1, 1
- Folate biosynthesis: 1, 1
- Butanoate metabolism: 1, 0
- Glycerophospholipid metabolism: 1, 1
- Glyoxylate Metabolism: 1, 1
- Pyrimidine metabolism: 1, 1
- Nucleotides: 1, 1
- Phosphate and sulfur: 1, 2
- Aminosugars metabolism: 1, 2

Biomass reaction B subtilis biomass  demand: 0.000367 10-Formyltetrahydrofolate + 0.266902 L-Alanine + 0.00467 AMP + 0.193021 L-Arginine + 0.147987 L-Asparagine + 0.148014 L-Aspartate + 105.053 ATP + 0.003205 Calcium + 5e-06 Cardiolipin B subtilis + 0.000251 CDP + 0.001042 CMP + 0.038902 CTP + 0.05699 L-Cysteine + 0.00011 Diglucosyl 1 2 diacylglycerol + 0.022982 DATP + 0.01738 DCTP + 0.017398 DGTP + 0.022899 DTTP + 0.00345 Iron (Fe3+) + 0.00018 GDP + 0.260335 L-Glutamine + 0.260378 L-Glutamate + 0.408288 Glycine + 0.000503 GMP + 0.003624 Glycerol teichoic acid n45 unlinked unsubstituted + 0.002347 Glycerol teichoic acid n45 unlinked D ala substituted + 0.001819 Glycerol teichoic acid n45 unlinked glucose substituted + 0.062667 GTP + 105 H2O + 0.081739 L-Histidine + 0.269905 L-Isoleucine + 0.706312 Potassium + 0.346445 L-Leucine + 7e-06 Lipoteichoic acid n24 linked glucose substituted + 6e-06 Lipoteichoic acid n24 linked N acetyl D glucosamine + 1.8e-05 Lipoteichoic acid n24 linked D alanine substituted + 1.5e-05 Lipoteichoic acid n24 linked unsubstituted + 0.323093 L-Lysine + 2.2e-05 Lysylphophatidylglycerol + 8.6e-05 Monoglucosyl 1 2 diacylglycerol + 0.113326 L-Methionine + 0.101714 Magnesium + 0.000266 Menaquinol 7 + 0.016164 Nicotinamide adenine dinucleotide + 0.000934 Nicotinamide adenine dinucleotide phosphate + 0.000216 Nicotinamide adenine dinucleotide phosphate - reduced + 0.101817 Peptidoglycan subunit of Bacillus subtilis + 0.000176 Phosphatidylglycerol B subtils + 0.175939 L-Phenylalanine + 0.000918 Diphosphate + 0.160642 L-Proline + 0.00056 Phosphatidylethanolamine B subtilis + 0.216213 L-Serine + 6.6e-05 Triglucosyl 1 2 diacylglycerol + 0.003112 Minor teichoic acid acetylgalactosamine glucose phosphate n30 + 0.186317 L-Threonine + 0.054336 L-Tryptophan + 0.110824 L-Tyrosine + 0.041501 UTP + 0.306734 L-Valine => 104.997 ADP + 105 H+ + 104.986 Phosphate